Alternate Carbon Metabolism in Escherichia coli str. K-12 substr. MG1655 (part 2 of 2)
Subsystem of iML1515_predicted_GECKO (SchubertP/DeleteriousGenes), a genome-scale metabolic model of Escherichia coli str. K-12 substr. MG1655. It holds 373 reactions and 231 genes.

reaction | equation | compartment | EC | gene rule | PMID
Tartronate semialdehyde reductase (iso2) | 2-Hydroxy-3-oxopropanoate + H+ + NADH + 0.516654 2-hydroxy-3-oxopropionate reductase => (R)-Glycerate + NAD+ | cytosol | 1.1.1.60 | garR [b3125] | -
Hydroxypyruvate isomerase (rev) | 2-Hydroxy-3-oxopropanoate + 0.670238 Hydroxypyruvate isomerase => Hydroxypyruvate | cytosol | 5.3.1.22 | hyi [b0508] | -
Hydroxypyruvate isomerase | Hydroxypyruvate + 0.670238 Hydroxypyruvate isomerase => 2-Hydroxy-3-oxopropanoate | cytosol | 5.3.1.22 | hyi [b0508] | -
Hydroxypyruvate reductase (NADPH) (iso1) | H+ + Hydroxypyruvate + NADPH + 0.509275 Glyoxylate/hydroxypyruvate reductase A => (R)-Glycerate + NADP+ | cytosol | 1.1.1.79, 1.1.1.81 | ghrA [b1033] | -
Hydroxypyruvate reductase (NADPH) (iso2) | H+ + Hydroxypyruvate + NADPH + 0.346098 Glyoxylate/hydroxypyruvate reductase B => (R)-Glycerate + NADP+ | cytosol | 1.1.1.79, 1.1.1.81 | ghrB [b3553] | -
Hydroxypyruvate reductase (NADH) (iso1) | H+ + Hydroxypyruvate + NADH + 0.509275 Glyoxylate/hydroxypyruvate reductase A => (R)-Glycerate + NAD+ | cytosol | 1.1.1.26, 1.1.1.29, 1.1.1.81 | ghrA [b1033] | -
Hydroxypyruvate reductase (NADH) (iso2) | H+ + Hydroxypyruvate + NADH + 0.346098 Glyoxylate/hydroxypyruvate reductase B => (R)-Glycerate + NAD+ | cytosol | 1.1.1.26, 1.1.1.29, 1.1.1.81 | ghrB [b3553] | -
Ureidoglycolate dehydrogenase | NAD+ + (-)-Ureidoglycolate + 0.221215 Ureidoglycolate dehydrogenase => H+ + NADH + Oxalureate | cytosol | 1.1.1.154, 1.1.1.350 | allD [b0517] | -
N-acetylmuramate 6-phosphate hydrolase | N-acetylmuramate 6-phosphate + H2O + 0.869396 N-acetylmuramic acid 6-phosphate etherase => N-Acetyl-D-glucosamine 6-phosphate + D-Lactate | cytosol | 4.2.1.126 | murQ [b2428] | -
N-acetylglucosamine-6-phosphate deacetylase | N-Acetyl-D-glucosamine 6-phosphate + H2O + 0.325753 N-acetylglucosamine-6-phosphate deacetylase => Acetate + D-Glucosamine 6-phosphate | cytosol | 3.5.1.25 | nagA [b0677] | -
Glucosamine-6-phosphate deaminase | D-Glucosamine 6-phosphate + H2O + 0.508044 Glucosamine-6-phosphate deaminase => D-Fructose 6-phosphate + Ammonium | cytosol | 3.5.99.6 | nagB [b0678] | -
N-acetylmannosamine 6-phosphate epimerase (rev) | N-Acetyl-D-glucosamine 6-phosphate + 0.617472 Putative N-acetylmannosamine-6-phosphate 2-epimerase => N-Acetyl-D-mannosamine 6-phosphate | cytosol | 5.1.3.9 | nanE [b3223] | -
N-acetylmannosamine 6-phosphate epimerase | N-Acetyl-D-mannosamine 6-phosphate + 0.617472 Putative N-acetylmannosamine-6-phosphate 2-epimerase => N-Acetyl-D-glucosamine 6-phosphate | cytosol | 5.1.3.9 | nanE [b3223] | -
Taurine dioxygenase | 2-Oxoglutarate + O2 + Taurine + 2.68611 Alpha-ketoglutarate-dependent taurine dioxygenase => Aminoacetaldehyde + CO2 + H+ + Sulfite + Succinate | cytosol | 1.14.11.17 | tauD [b0368] | -
N-Acetylneuraminate lyase | N-Acetylneuraminate + 3.43799 N-acetylneuraminate lyase => N-Acetyl-D-mannosamine + Pyruvate | cytosol | 4.1.3.3 | nanA [b3225] | -
N-acetyl-D-mannosamine kinase | N-Acetyl-D-mannosamine + ATP + 0.96181 N-acetylmannosamine kinase => N-Acetyl-D-mannosamine 6-phosphate + ADP + H+ | cytosol | 2.7.1.60 | nanK [b3222] | -
Phenylpropanoate Dioxygenase | H+ + NADH + O2 + Phenylpropanoate + 1.05448 3-phenylpropionate/cinnamic acid dioxygenase subunit alpha + 0.424587 3-phenylpropionate/cinnamic acid dioxygenase subunit beta + 0.233741 3-phenylpropionate/cinnamic acid dioxygenase ferredoxin subunit + 0.907357 3-phenylpropionate/cinnamic acid dioxygenase ferredoxin--NAD(+) reductase component => Cis-3-(3-carboxyethyl)-3,5-cyclohexadiene-1,2-diol + NAD+ | cytosol | 1.14.12.19 | hcaE [b2538] and hcaF [b2539] and hcaC [b2540] and hcaD [b2542] | -
2,3-dihydroxyphenylpropionate dehydrogenase | Cis-3-(3-carboxyethyl)-3,5-cyclohexadiene-1,2-diol + NAD+ + 1.1932 3-phenylpropionate-dihydrodiol/cinnamic acid-dihydrodiol dehydrogenase => 3-(2,3-Dihydroxyphenyl)propanoate + H+ + NADH | cytosol | 1.3.1.87 | hcaB [b2541] | -
3-hydroxycinnamate hydroxylase | 3-hydroxycinnamic acid + H+ + NADH + O2 + 3.91538 3-(3-hydroxy-phenyl)propionate/3-hydroxycinnamic acid hydroxylase => 2,3-dihydroxicinnamic acid + H2O + NAD+ | cytosol | 1.14.13.127 | mhpA [b0347] | -
Phytase (periplasm) | 6 H2O + Myo-Inositol hexakisphosphate + 0.455367 Phytase AppA => Myo-Inositol + 6 Phosphate | periplasm | - | appA [b0980] | -
Alpha,alpha-trehalase (periplasm) | H2O + Trehalose + 0.606655 Periplasmic trehalase => 2 D-Glucose | periplasm | 3.2.1.28 | treA [b1197] | -
Malate decarboxylating oxidoreductase (decarboxylating) | D-Malate + NAD+ + 0.941835 D-malate dehydrogenase => CO2 + NADH + Pyruvate | cytosol | 1.1.1.83 | dmlA [b1800] | -
Lyxose isomerase | L-Lyxose + 0.373522 L-rhamnose isomerase => L-Xylulose | cytosol | 5.3.1.- | rhaA [b3903] | -
L-xylulokinase (iso1) | ATP + L-Xylulose + 0.474808 Ribulokinase => ADP + H+ + L-Xylulose 5-phosphate | cytosol | 2.7.1.53 | araB [b0063] | -
L-xylulokinase (iso2) | ATP + L-Xylulose + 0.235118 L-xylulose/3-keto-L-gulonate kinase => ADP + H+ + L-Xylulose 5-phosphate | cytosol | 2.7.1.53 | lyxK [b3580] | -
Aldose-1-epimerase | Beta D-Galactose + 0.0135239 Aldose 1-epimerase => D-Galactose | periplasm | 5.1.3.3 | galM [b0756] | -
UDPgalactose pyrophosphohydrolase | H2O + UDPgalactose + 0.178691 Protein UshA [Includes: UDP-sugar hydrolase => Alpha-D-Galactose 1-phosphate + 2 H+ + UMP | periplasm | 3.6.1.45 | ushA [b0480] | -
D-galactose 1-phosphatase | Alpha-D-Galactose 1-phosphate + H2O + 0.531329 Glucose-1-phosphatase => D-Galactose + Phosphate | periplasm | 3.1.3.94 | agp [b1002] | -
UDP-N-acetyl-D-glucosamine pyrophosphohydrolase (periplasm) | H2O + UDP-N-acetyl-D-glucosamine + 0.157533 Protein UshA [Includes: UDP-sugar hydrolase => N-Acetyl-D-glucosamine 1-phosphate + 2 H+ + UMP | periplasm | 3.6.1.45 | ushA [b0480] | -
N-acetyl-D-glucosamine 1-phosphatase (periplasm) | N-Acetyl-D-glucosamine 1-phosphate + H2O => N-Acetyl-D-glucosamine + Phosphate | periplasm | 3.1.3.10 | - | -
UDP-N-acetyl-D-galactosamine pyrophosphohydrolase (periplasm) | H2O + UDP-N-acetyl-D-galactosamine + 0.0566366 Protein UshA [Includes: UDP-sugar hydrolase => N-Acetyl-D-galactosamine 1-phosphate + 2 H+ + UMP | periplasm | 3.6.1.45 | ushA [b0480] | -
N-acetyl-D-galactosamine 1-phosphatase (periplasm) | N-Acetyl-D-galactosamine 1-phosphate + H2O => N-Acetyl-D-galactosamine + Phosphate | periplasm | 3.1.3.10 | - | -
UDP-D-glucuronate pyrophosphohydrolase (periplasm) | H2O + UDP-D-glucuronate + 0.269271 Protein UshA [Includes: UDP-sugar hydrolase => D-Glucuronate 1-phosphate + 2 H+ + UMP | periplasm | - | ushA [b0480] | -
Glucuronate 1-phosphate phosphatase (periplasm) | D-Glucuronate 1-phosphate + H2O => D-Glucuronate + Phosphate | periplasm | - | - | -
2,3-diaminopropionate amonnia lyase | 2,3-diaminopropionate + H2O + 0.271401 Diaminopropionate ammonia-lyase => 2 Ammonium + Pyruvate | cytosol | 4.3.1.15 | ygeX [b2871] | -
B-galactosidase | H2O + Lactose + 0.546821 Periplasmic beta-glucosidase => D-Galactose + D-Glucose | periplasm | 3.2.1.108, 3.2.1.23 | bglX [b2132] | -
Alpha-amylase | 1,4-alpha-D-glucan + 0.70593 Cytoplasmic alpha-amylase => Maltohexaose | cytosol | - | amyA [b1927] | -
Alpha-amylase (periplasm) | 1,4-alpha-D-glucan + 0.6123 Periplasmic alpha-amylase => Maltohexaose | periplasm | - | malS [b3571] | -
Allose kinase | D-Allose + ATP + 0.582814 D-allose kinase => ADP + D-Allose 6-phosphate + H+ | cytosol | 2.7.1.55 | alsK [b4084] | -
Propane-1,2-diol:NADP+ 1-oxidoreductase | H+ + D-Lactaldehyde + NADPH + 0.573707 Aldehyde reductase YahK => (R)-Propane-1,2-diol + NADP+ | cytosol | 1.1.1 | yahK [b0325] | -
Galactarate dehydratase | D-Galactarate + 1.24824 Galactarate dehydratase => 5-Dehydro-4-deoxy-D-glucarate + H2O | cytosol | 4.2.1.42 | garD [b3128] | -
5-dehydro-4-deoxyglucarate aldolase | 5-Dehydro-4-deoxy-D-glucarate + 0.408105 5-keto-4-deoxy-D-glucarate aldolase => 2-Hydroxy-3-oxopropanoate + Pyruvate | cytosol | 4.1.2.20 | garL [b3126] | -
2,5-diketo-D-gluconate reductase (NADH) | 2,5-diketo-D-gluconate + H+ + NADH + 0.22655 Glyoxylate/hydroxypyruvate reductase B => 5-Dehydro-D-gluconate + NAD+ | cytosol | - | ghrB [b3553] | -
UDPglucose pyrophosphohydrolase | H2O + UDPglucose + 0.0884499 Protein UshA [Includes: UDP-sugar hydrolase => D-Glucose 1-phosphate + 2 H+ + UMP | periplasm | 3.6.1.45, 3.6.1.8, 3.6.1.9 | ushA [b0480] | -
Galactonate dehydratase | D-Galactonate + 1.62404 D-galactonate dehydratase => 2-Dehydro-3-deoxy-D-galactonate + H2O | cytosol | 4.2.1.140, 4.2.1.6 | dgoD [b4478] | -
2-dehydro-3-deoxygalactonokinase | 2-Dehydro-3-deoxy-D-galactonate + ATP + 0.499656 2-dehydro-3-deoxygalactonokinase => 2-Dehydro-3-deoxy-D-galactonate 6-phosphate + ADP + H+ | cytosol | 2.7.1.178, 2.7.1.58 | dgoK [b3693] | -
D(-)-tartrate dehydratase | D-tartrate + 1.76239 Fumarate hydratase class I, anaerobic => H2O + Oxaloacetate | cytosol | 4.2.1.81 | fumB [b4122] | -
L-galactonate oxidoreductase | L-Galactonate + NAD+ + 0.725579 L-galactonate-5-dehydrogenase => H+ + NADH + D-Tagaturonate | cytosol | 1.1.1. | lgoD [b4358] | -
Tagaturonate reductase (rev) | H+ + NADH + D-Tagaturonate + 2.73663 Altronate oxidoreductase => D-Altronate + NAD+ | cytosol | 1.1.1.58 | uxaB [b1521] | -
Altronate hydrolase | D-Altronate + 3.69203 Altronate dehydratase => 2-Dehydro-3-deoxy-D-gluconate + H2O | cytosol | 4.2.1.7 | uxaA [b3091] | -
2-dehydro-3-deoxygluconokinase | 2-Dehydro-3-deoxy-D-gluconate + ATP + 0.978173 2-dehydro-3-deoxygluconokinase => 2-Dehydro-3-deoxy-D-gluconate 6-phosphate + ADP + H+ | cytosol | 2.7.1.178, 2.7.1.45 | kdgK [b3526] | -
Tagaturonate reductase | D-Altronate + NAD+ + 2.73663 Altronate oxidoreductase => H+ + NADH + D-Tagaturonate | cytosol | 1.1.1.58 | uxaB [b1521] | -
Glucuronate isomerase (D-galacturonate) (rev) | D-Tagaturonate + 1.38763 Uronate isomerase => D-Galacturonate | cytosol | 5.3.1.12 | uxaC [b3092] | -
Glucuronate isomerase (D-galacturonate) | D-Galacturonate + 1.38763 Uronate isomerase => D-Tagaturonate | cytosol | 5.3.1.12 | uxaC [b3092] | -
1-O-Methyl-Beta-D-glucuronidase | H2O + 1-O-methyl-Beta-D-glucuronate + 0.564212 Beta-glucuronidase => D-Glucuronate + Methanol | cytosol | - | uidA [b1617] | -
Glucuronate isomerase (D-glucuronate) | D-Glucuronate + 2.69564 Uronate isomerase => D-Fructuronate | cytosol | 5.3.1.12 | uxaC [b3092] | -
Glucuronate isomerase (D-glucuronate) (rev) | D-Fructuronate + 2.69564 Uronate isomerase => D-Glucuronate | cytosol | 5.3.1.12 | uxaC [b3092] | -
Myo-Inositol:oxygen oxidoreductase (rev) | D-Glucuronate + H2O + H+ + 10.9585 Uncharacterized protein YhiJ => Myo-Inositol + O2 | cytosol | 1.13.99.1 | yhiJ [b3488] | -
Myo-Inositol:oxygen oxidoreductase | Myo-Inositol + O2 + 10.9585 Uncharacterized protein YhiJ => D-Glucuronate + H2O + H+ | cytosol | 1.13.99.1 | yhiJ [b3488] | -
Mannonate oxidoreductase (rev) | D-Fructuronate + H+ + NADH + 1.15027 D-mannonate oxidoreductase => D-Mannonate + NAD+ | cytosol | 1.1.1.57 | uxuB [b4323] | -
D-mannonate hydrolyase | D-Mannonate + 1.12983 Mannonate dehydratase => 2-Dehydro-3-deoxy-D-gluconate + H2O | cytosol | 4.2.1.8 | uxuA [b4322] | -
Mannonate oxidoreductase | D-Mannonate + NAD+ + 1.15027 D-mannonate oxidoreductase => D-Fructuronate + H+ + NADH | cytosol | 1.1.1.57 | uxuB [b4323] | -
Glycerol-2-phosphate phosphatase | Glycerol 2-phosphate + H2O + 1.3488 Nus factor SuhB => Glycerol + Phosphate | cytosol | 3.1.3.19 | suhB [b2533] | -
7-?-hydroxysteroid dehydrogenase | Cholate c + NAD+ + 0.0674638 7alpha-hydroxysteroid dehydrogenase => 3?,12?-dihydroxy-7-oxo-5?-cholan-24-oate + H+ + NADH | cytosol | - | hdhA [b1619] | -
Phenylhydantoinase | Phenylhydantoin + H2O + 0.299158 D-phenylhydantoinase => Phenylureidoacetic acid | cytosol | - | hyuA [b2873] | -
Dihydropteridine reductase | 6,7-Dihydropteridine + 3 H+ + NADPH + 3.29085 Oxygen-insensitive NAD(P)H nitroreductase => NADP+ + 5,6,7,8-tetrahydropteridine | cytosol | 1.5.1.34 | nfsB [b0578] | -
Dihydropteridine reductase (NADH) | 6,7-Dihydropteridine + 3 H+ + NADH + 3.29085 Oxygen-insensitive NAD(P)H nitroreductase => NAD+ + 5,6,7,8-tetrahydropteridine | cytosol | 1.5.1.34 | nfsB [b0578] | -
Hydroxyphenylacetyl-CoA thioesterase | 3,4-dihydroxyphenylacetyl-CoA + H2O + 0.0416417 Acyl-coenzyme A thioesterase PaaI => 3-4-Dihydroxyphenylacetate + CoA + H+ | cytosol | - | paaI [b1396] | -
Chito-oligosaccharide mono-deacetylase | Diacetylchitobiose-6-phosphate + H2O + 0.297083 Chitooligosaccharide deacetylase ChbG => Acetate + N-monoacetylchitobiose 6'-phosphate | cytosol | - | chbG [b1733] | -
Monoacetylchitobiose-6-phosphate hydrolase | H2O + N-monoacetylchitobiose 6'-phosphate + 0.528024 6-phospho-beta-glucosidase => N-Acetyl-D-glucosamine 6-phosphate + D-Glucosamine | cytosol | - | chbF [b1734] | -
NADPH-dependent curcumin reductase | Curcumin + H+ + NADPH + 1.10147 NADPH-dependent curcumin reductase => Dihydrocurcumin + NADP+ | cytosol | - | curA [b1449] | -
NADPH-dependent dihydrocurcumin reductase | Dihydrocurcumin + H+ + NADPH + 1.10147 NADPH-dependent curcumin reductase => NADP+ + Tetrahydrocurcumin | cytosol | - | curA [b1449] | -
3-phosphohydroxypyruvate phosphatase | 3-Phosphohydroxypyruvate + H2O + 0.8493 Uncharacterized Nudix hydrolase NudL => Hydroxypyruvate + Phosphate | cytosol | - | nudL [b1813] | -
Sulfoquinovosidase | H2O + 1-(?-D-sulfoquinovosyl)glycerol + 0.638927 Sulfoquinovosidase => Glycerol + Sulphoquinovose | cytosol | - | yihQ [b3878] | -
Sulfoquinovose isomerase | Sulphoquinovose + 0.509376 Sulfoquinovose isomerase => 6-deoxy-6-sulphofructose | cytosol | - | yihS [b3880] | -
6-deoxy-6-sulfofructose kinase | ATP + 6-deoxy-6-sulphofructose + 0.261713 Sulfofructose kinase => ADP + H+ + 6-deoxy-6-sulphofructose 1-phosphate | cytosol | - | yihV [b3883] | -
6-deoxy-6-sulfofructose-1-phosphate aldolase | 6-deoxy-6-sulphofructose 1-phosphate + 0.357647 Sulfofructosephosphate aldolase => Dihydroxyacetone phosphate + Sulpholactaldehyde | cytosol | - | yihT [b3881] | -
3-sulfolactaldehyde reductase | H+ + NADH + Sulpholactaldehyde + 0.0328563 3-sulfolactaldehyde reductase => 2,3-Dihydroxypropane-1-sulfonate + NAD+ | cytosol | - | yihU [b3882] | -
?-D-ribose 1-methylphosphonate 5-triphosphate synthase | ATP + Methylphosphonic acid + 14.3327 Alpha-D-ribose 1-methylphosphonate 5-triphosphate synthase subunit PhnL + 22.5407 Alpha-D-ribose 1-methylphosphonate 5-triphosphate synthase subunit PhnI + 12.1989 Alpha-D-ribose 1-methylphosphonate 5-triphosphate synthase subunit PhnH + 9.59575 Alpha-D-ribose 1-methylphosphonate 5-triphosphate synthase subunit PhnG => Adenine + ?-D-ribose-1-methylphosphonate-5-triphosphate | cytosol | - | phnL [b4096] and phnI [b4099] and phnH [b4100] and phnG [b4101] | -
RPnTP hydrolase | H2O + ?-D-ribose-1-methylphosphonate-5-triphosphate + 0.602139 Alpha-D-ribose 1-methylphosphonate 5-triphosphate diphosphatase => H+ + Diphosphate + ?-D-ribose-1-methylphosphonate 5-phosphate | cytosol | - | phnM [b4095] | -
Carbon-phosphorous lyase | ?-D-ribose-1-methylphosphonate 5-phosphate + 1.24751 Alpha-D-ribose 1-methylphosphonate 5-phosphate C-P lyase => Methane + 5-phospho-?-D-ribose 1,2-cyclic phosphate | cytosol | - | phnJ [b4098] | -
5-phospho-?-D-ribosyl 1,2-cyclic phosphate phosphodiesterase | H2O + 5-phospho-?-D-ribose 1,2-cyclic phosphate + 6.28294 Phosphoribosyl 1,2-cyclic phosphate phosphodiesterase => H+ + D-Ribose 1,5-bisphosphate | cytosol | - | phnP [b4092] | -
2-hydroxycyclohepta-1,4,6-triene-1-carboxyl-CoA thioesterase | 2-hydroxycyclohepta-1,4,6-triene-1-carboxyl-CoA + H2O + 0.660248 Phenylacetic acid degradation protein PaaY => 2-hydroxycyclohepta-1,4,6-triene-1-carboxylate + CoA | cytosol | - | paaY [b1400] | -
2,5-diketo-D-gluconate reductase (iso1) | 2,5-diketo-D-gluconate + H+ + NADPH + 0.525862 2,5-diketo-D-gluconic acid reductase B => 2-Dehydro-L-gulonate + NADP+ | cytosol | - | dkgB [b0207] | -
2-dehydro-L-gulonate reductase (NADH) | 2-Dehydro-L-gulonate + H+ + NADH + 0.173257 Glyoxylate/hydroxypyruvate reductase B => L-Idonate + NAD+ | cytosol | - | ghrB [b3553] | -
2-dehydro-L-gulonate reductase (NADPH) | 2-Dehydro-L-gulonate + H+ + NADPH + 0.173257 Glyoxylate/hydroxypyruvate reductase B => L-Idonate + NADP+ | cytosol | - | ghrB [b3553] | -
2-Dehydro-L-gulonate reductase to gluconate (NADH) | 2-Dehydro-L-gulonate + H+ + NADH + 0.173257 Glyoxylate/hydroxypyruvate reductase B => D-Gluconate + NAD+ | cytosol | - | ghrB [b3553] | -
2-Dehydro-L-gulonate reductase to gluconate (NADPH) | 2-Dehydro-L-gulonate + H+ + NADPH + 0.173257 Glyoxylate/hydroxypyruvate reductase B => D-Gluconate + NADP+ | cytosol | - | ghrB [b3553] | -
2,5-diketo-D-gluconate reductase (iso2) | 2,5-diketo-D-gluconate + H+ + NADPH + 1.85794 2,5-diketo-D-gluconic acid reductase A => 2-Dehydro-L-gulonate + NADP+ | cytosol | - | dkgA [b3012] | -
Cytidine hydrolase (iso1) | Cytidine + H2O + 1.62581 Non-specific ribonucleoside hydrolase RihC => Cytosine + D-Ribose | cytosol | 3.2.2.3, 3.2.2.8 | rihC [b0030] | -
Cytidine hydrolase (iso2) | Cytidine + H2O + 1.66159 Pyrimidine-specific ribonucleoside hydrolase RihA => Cytosine + D-Ribose | cytosol | 3.2.2.3, 3.2.2.8 | rihA [b0651] | -
Cytidine hydrolase (iso3) | Cytidine + H2O + 1.39376 Pyrimidine-specific ribonucleoside hydrolase RihB => Cytosine + D-Ribose | cytosol | 3.2.2.3, 3.2.2.8 | rihB [b2162] | -
Glucarate dehydratase (iso1) | D-Glucarate + 2.58616 Glucarate dehydratase => 5-Dehydro-4-deoxy-D-glucarate + H2O | cytosol | 4.2.1.40 | gudD [b2787] | -
Glucarate dehydratase (iso2) | D-Glucarate + 2.50063 Glucarate dehydratase-related protein => 5-Dehydro-4-deoxy-D-glucarate + H2O | cytosol | 4.2.1.40 | gudX [b2788] | -
Arbutin 6-phosphate glucohydrolase (iso1) | Arbutin 6-phosphate + H2O + 0.682704 6-phospho-beta-glucosidase AscB => D-Glucose 6-phosphate + Hydroquinone | cytosol | 3.2.1.86 | ascB [b2716] | -
Arbutin 6-phosphate glucohydrolase (iso2) | Arbutin 6-phosphate + H2O + 0.669123 6-phospho-beta-glucosidase BglA => D-Glucose 6-phosphate + Hydroquinone | cytosol | 3.2.1.86 | bglA [b2901] | -
Arbutin 6-phosphate glucohydrolase (iso3) | Arbutin 6-phosphate + H2O + 0.905203 6-phospho-beta-glucosidase BglB => D-Glucose 6-phosphate + Hydroquinone | cytosol | 3.2.1.86 | bglB [b3721] | -
Ribose 5-phosphate phosphatase (iso1) | H2O + Alpha-D-Ribose 5-phosphate + 0.317851 Alkaline phosphatase => Phosphate + D-Ribose | periplasm | - | phoA [b0383] | -
Ribose 5-phosphate phosphatase (iso2) | H2O + Alpha-D-Ribose 5-phosphate + 0.76912 Class B acid phosphatase => Phosphate + D-Ribose | periplasm | - | aphA [b4055] | -
Uridine hydrolase (iso1) | H2O + Uridine + 1.1702 Non-specific ribonucleoside hydrolase RihC => D-Ribose + Uracil | cytosol | 3.2.2.3 | rihC [b0030] | -
Uridine hydrolase (iso2) | H2O + Uridine + 1.19615 Pyrimidine-specific ribonucleoside hydrolase RihA => D-Ribose + Uracil | cytosol | 3.2.2.3 | rihA [b0651] | -
Uridine hydrolase (iso3) | H2O + Uridine + 1.00283 Pyrimidine-specific ribonucleoside hydrolase RihB => D-Ribose + Uracil | cytosol | 3.2.2.3 | rihB [b2162] | -
Glycerol 2-phosphate phosphatase (periplasmic) (iso1) | Glycerol 2-phosphate + H2O + 0.193177 Alkaline phosphatase => Glycerol + Phosphate | periplasm | 3.1.3.19 | phoA [b0383] | -
Glycerol 2-phosphate phosphatase (periplasmic) (iso2) | Glycerol 2-phosphate + H2O + 0.467349 Class B acid phosphatase => Glycerol + Phosphate | periplasm | 3.1.3.19 | aphA [b4055] | -
Aldehyde dehydrogenase (propanal, NADP) (iso1) | H2O + NADP+ + Propanal + 1.52189 Alcohol dehydrogenase YqhD => 2 H+ + NADPH + Propionate (n-C3:0) | cytosol | - | yqhD [b3011] | -
Aldehyde dehydrogenase (propanal, NADP) (iso2) | H2O + NADP+ + Propanal + 1.23937 Aldehyde dehydrogenase B => 2 H+ + NADPH + Propionate (n-C3:0) | cytosol | - | aldB [b3588] | -
Aldehyde dehydrogenase (propanal, NADP) (iso3) | H2O + NADP+ + Propanal + 0.0759349 Aldehyde reductase Ahr => 2 H+ + NADPH + Propionate (n-C3:0) | cytosol | - | ahr [b4269] | -
2 deoxyglucose 6 phosphatase (iso1) | 2 Deoxy D glucose 6 phosphate + H2O + 0.540171 HMP-PP phosphatase => 2 Deoxy D glucose + Phosphate | cytosol | 3.1.3.68 | cof [b0446] | -
2 deoxyglucose 6 phosphatase (iso2) | 2 Deoxy D glucose 6 phosphate + H2O + 0.772929 Hexitol phosphatase B => 2 Deoxy D glucose + Phosphate | cytosol | 3.1.3.68 | hxpB [b1727] | -
2 deoxyglucose 6 phosphatase (iso3) | 2 Deoxy D glucose 6 phosphate + H2O + 0.727138 Hexitol phosphatase A => 2 Deoxy D glucose + Phosphate | cytosol | 3.1.3.68 | hxpA [b2293] | -
2 deoxyglucose 6 phosphatase (iso4) | 2 Deoxy D glucose 6 phosphate + H2O + 0.190645 Pyridoxal phosphate phosphatase YigL => 2 Deoxy D glucose + Phosphate | cytosol | 3.1.3.68 | yigL [b3826] | -
2-Oxobutanoate formate lyase (iso1) | 2-Oxobutanoate + CoA + 0.369678 Pyruvate formate-lyase 1-activating enzyme + 2.2376 Formate acetyltransferase 1 => Formate + Propanoyl-CoA | cytosol | 2.3.1.54 | pflA [b0902] and pflB [b0903] | -
Formyl-CoA Transferase (rev) | Formate + Oxalyl-CoA + 1.49088 Formyl-CoA:oxalate CoA-transferase => Formyl-CoA(4-) + Oxalate | cytosol | 2.8.3.16 | frc [b2374] | -
Formyl-CoA Transferase | Formyl-CoA(4-) + Oxalate + 1.49088 Formyl-CoA:oxalate CoA-transferase => Formate + Oxalyl-CoA | cytosol | 2.8.3.16 | frc [b2374] | -
Oxalyl-CoA decarboxylase | H+ + Oxalyl-CoA + 0.768826 Oxalyl-CoA decarboxylase => CO2 + Formyl-CoA(4-) | cytosol | 4.1.1.8 | oxc [b2373] | -
2-Oxobutanoate formate lyase (iso2) | 2-Oxobutanoate + CoA + 0.35812 Pyruvate formate-lyase 1-activating enzyme + 2.16764 Formate acetyltransferase 1 + 0.181371 Autonomous glycyl radical cofactor => Formate + Propanoyl-CoA | cytosol | 2.3.1.54 | pflA [b0902] and pflB [b0903] and grcA [b2579] | -
2-Oxobutanoate formate lyase (iso3) | 2-Oxobutanoate + CoA + 0.332961 Pyruvate formate-lyase 1-activating enzyme + 1.01451 PFL-like enzyme TdcE => Formate + Propanoyl-CoA | cytosol | 2.3.1.54 | pflA [b0902] and tdcE [b3114] | -
6-phospho-beta-glucosidase (iso1) | 6-Phospho-beta-D-glucosyl-(1,4)-D-glucose + H2O + 0.528024 6-phospho-beta-glucosidase => D-Glucose 6-phosphate + D-Glucose | cytosol | - | chbF [b1734] | -
6-phospho-beta-glucosidase (iso2) | 6-Phospho-beta-D-glucosyl-(1,4)-D-glucose + H2O + 0.127816 6-phospho-beta-glucosidase AscB => D-Glucose 6-phosphate + D-Glucose | cytosol | - | ascB [b2716] | -
6-phospho-beta-glucosidase (iso3) | 6-Phospho-beta-D-glucosyl-(1,4)-D-glucose + H2O + 0.227974 6-phospho-beta-glucosidase BglB => D-Glucose 6-phosphate + D-Glucose | cytosol | - | bglB [b3721] | -
3,5-cyclic-nucleotide phosphodiesterase (iso1) | Cyclic diguanosine monophosphate + H2O + 2.09794 Cyclic di-GMP phosphodiesterase PdeL => 5-Phosphoguanylyl(3->5)guanosine + H+ | cytosol | - | pdeL [b0315] | -
3,5-cyclic-nucleotide phosphodiesterase (iso2) | Cyclic diguanosine monophosphate + H2O + 1.93958 Cyclic di-GMP phosphodiesterase PdeR => 5-Phosphoguanylyl(3->5)guanosine + H+ | cytosol | - | pdeR [b1285] | -
3,5-cyclic-nucleotide phosphodiesterase (iso3) | Cyclic diguanosine monophosphate + H2O + 9.9969 Oxygen sensor protein DosP => 5-Phosphoguanylyl(3->5)guanosine + H+ | cytosol | - | dosP [b1489] | -
3,5-cyclic-nucleotide phosphodiesterase (iso4) | Cyclic diguanosine monophosphate + H2O + 5.00231 Cyclic di-GMP phosphodiesterase PdeF => 5-Phosphoguanylyl(3->5)guanosine + H+ | cytosol | - | pdeF [b2503] | -
3,5-cyclic-nucleotide phosphodiesterase (iso5) | Cyclic diguanosine monophosphate + H2O + 2.13394 Cyclic di-GMP phosphodiesterase PdeH => 5-Phosphoguanylyl(3->5)guanosine + H+ | cytosol | - | pdeH [b3525] | -
2-hydroxyethyldisulfide reductase (iso1) | 2-hydroxyethyldisulfide + 2 Reduced glutathione + 1.12924 Disulfide-bond oxidoreductase YfcG => Oxidized glutathione + 2 Mercaptoethanol | cytosol | - | yfcG [b2302] | -
2-hydroxyethyldisulfide reductase (iso2) | 2-hydroxyethyldisulfide + 2 Reduced glutathione + 3.77645 Disulfide-bond oxidoreductase YghU => Oxidized glutathione + 2 Mercaptoethanol | cytosol | - | yghU [b2989] | -
Erythrose-4-phosphate phosphatase (iso1) | D-Erythrose 4-phosphate + H2O + 0.254659 Sugar phosphatase YbiV => D-erythrose + Phosphate | cytosol | - | ybiV [b0822] | -
Erythrose-4-phosphate phosphatase (iso2) | D-Erythrose 4-phosphate + H2O + 3.63703 Hexitol phosphatase B => D-erythrose + Phosphate | cytosol | - | hxpB [b1727] | -
Erythrose-4-phosphate phosphatase (iso3) | D-Erythrose 4-phosphate + H2O + 3.41844 Hexitol phosphatase A => D-erythrose + Phosphate | cytosol | - | hxpA [b2293] | -
Erythrose-4-phosphate phosphatase (iso4) | D-Erythrose 4-phosphate + H2O + 1.52511 Fructose-1-phosphate phosphatase YqaB => D-erythrose + Phosphate | cytosol | - | yqaB [b2690] | -
Erythrose-4-phosphate phosphatase (iso5) | D-Erythrose 4-phosphate + H2O + 0.181469 Pyridoxal phosphate phosphatase YigL => D-erythrose + Phosphate | cytosol | - | yigL [b3826] | -
D-fructose 1-phosphate phosphatase (iso1) | D-Fructose 1-phosphate + H2O + 0.941623 Sugar phosphatase YbiV => D-Fructose + Phosphate | cytosol | - | ybiV [b0822] | -
D-fructose 1-phosphate phosphatase (iso2) | D-Fructose 1-phosphate + H2O + 2.99799 Hexitol phosphatase A => D-Fructose + Phosphate | cytosol | - | hxpA [b2293] | -
D-fructose 1-phosphate phosphatase (iso3) | D-Fructose 1-phosphate + H2O + 1.90352 Fructose-1-phosphate phosphatase YqaB => D-Fructose + Phosphate | cytosol | - | yqaB [b2690] | -
D-fructose 1-phosphate phosphatase (iso4) | D-Fructose 1-phosphate + H2O + 0.687745 Sugar phosphatase YidA => D-Fructose + Phosphate | cytosol | - | yidA [b3697] | -
L-rhamnose isomerase | L-Rhamnose + 1.7748 L-rhamnose isomerase => L-Rhamnulose | cytosol | 5.3.1.14 | rhaA [b3903] | -
Rhamnulokinase | ATP + L-Rhamnulose + 1.01578 L-Rhamnulokinase => ADP + H+ + L-Rhamnulose 1-phosphate | cytosol | 2.7.1.5 | rhaB [b3904] | -
L-rhamnose isomerase (rev) | L-Rhamnulose + 1.7748 L-rhamnose isomerase => L-Rhamnose | cytosol | 5.3.1.14 | rhaA [b3903] | -
L-ribulokinase (L-ribulose) | ATP + L-Ribulose + 1.46364 Ribulokinase => ADP + H+ + L-Ribulose 5-phosphate | cytosol | 2.7.1.16 | araB [b0063] | -
Xylose isomerase | D-Xylose + 2.32191 Xylose isomerase => D-Xylulose | cytosol | 5.3.1.5 | xylA [b3565] | -
Xylulokinase (iso1) | ATP + D-Xylulose + 0.923975 Ribulokinase => ADP + H+ + D-Xylulose 5-phosphate | cytosol | 2.7.1.17 | araB [b0063] | -
Xylulokinase (iso2) | ATP + D-Xylulose + 0.245616 Xylulose kinase => ADP + H+ + D-Xylulose 5-phosphate | cytosol | 2.7.1.17 | xylB [b3564] | -
Xylose isomerase (rev) | D-Xylulose + 2.32191 Xylose isomerase => D-Xylose | cytosol | 5.3.1.5 | xylA [b3565] | -
Phosphofructokinase | ATP + D-Tagatose 6-phosphate + 0.996451 ATP-dependent 6-phosphofructokinase isozyme 1 => ADP + H+ + D-Tagatose 1,6-biphosphate | cytosol | 2.7.1.11, 2.7.1.144, 2.7.1.56 | pfkA [b3916] | -
Galactitol-1-phosphate dehydrogenase | Galactitol 1-phosphate + NAD+ + 1.69974 Galactitol 1-phosphate 5-dehydrogenase => H+ + NADH + D-Tagatose 6-phosphate | cytosol | 1.1.1.251 | gatD [b2091] | -
Galactitol-1-phosphate dehydrogenase (rev) | H+ + NADH + D-Tagatose 6-phosphate + 1.69974 Galactitol 1-phosphate 5-dehydrogenase => Galactitol 1-phosphate + NAD+ | cytosol | 1.1.1.251 | gatD [b2091] | -
L-arabinose isomerase | L-Arabinose + 1.06246 L-arabinose isomerase => L-Ribulose | cytosol | 5.3.1.4, 5.3.1.5 | araA [b0062] | -
L-arabinose isomerase (rev) | L-Ribulose + 1.06246 L-arabinose isomerase => L-Arabinose | cytosol | 5.3.1.4, 5.3.1.5 | araA [b0062] | -
L-fucose isomerase | L-Fucose + 0.820342 L-fucose isomerase => L-fuculose | cytosol | 5.3.1.3 | fucI [b2802] | -
L-fuculokinase | ATP + L-fuculose + 0.670193 L-fuculokinase => ADP + L-Fuculose 1-phosphate + H+ | cytosol | 2.7.1.51 | fucK [b2803] | -
L-fucose isomerase (rev) | L-fuculose + 0.820342 L-fucose isomerase => L-Fucose | cytosol | 5.3.1.3 | fucI [b2802] | -
Phosphopentomutase 2 (deoxyribose) | 2-Deoxy-D-ribose 1-phosphate + 0.323501 Phosphopentomutase => 2-Deoxy-D-ribose 5-phosphate | cytosol | 5.4.2.7 | deoB [b4383] | -
Deoxyribose-phosphate aldolase | 2-Deoxy-D-ribose 5-phosphate + 0.652927 Deoxyribose-phosphate aldolase => Acetaldehyde + Glyceraldehyde 3-phosphate | cytosol | 4.1.2.4 | deoC [b4381] | -
Phosphopentomutase 2 (deoxyribose) (rev) | 2-Deoxy-D-ribose 5-phosphate + 0.323501 Phosphopentomutase => 2-Deoxy-D-ribose 1-phosphate | cytosol | 5.4.2.7 | deoB [b4383] | -
Phenylacetate-CoA ligase | ATP + CoA + Phenylacetic acid + 0.813651 Phenylacetate-coenzyme A ligase => AMP + Phenylacetyl-CoA + Diphosphate | cytosol | 6.2.1.30 | paaK [b1398] | -
Phenylacetyl-CoA thioesterase | H2O + Phenylacetyl-CoA + 0.0852654 Acyl-coenzyme A thioesterase PaaI => CoA + H+ + Phenylacetic acid | cytosol | - | paaI [b1396] | -
Aldehyde dehydrogenase (phenylacetaldehyde, NAD) (rev) | 2 H+ + NADH + Phenylacetic acid + 0.759846 Phenylacetaldehyde dehydrogenase => H2O + NAD+ + Phenylacetaldehyde | cytosol | 1.2.1.39, 1.2.1.5 | feaB [b1385] | -
Aldehyde dehydrogenase (phenylacetaldehyde, NAD) | H2O + NAD+ + Phenylacetaldehyde + 0.759846 Phenylacetaldehyde dehydrogenase => 2 H+ + NADH + Phenylacetic acid | cytosol | 1.2.1.39, 1.2.1.5 | feaB [b1385] | -
Ring 1,2-phenylacetyl-CoA epoxidase (NADPH) | H+ + NADPH + O2 + Phenylacetyl-CoA + 2.12006 1,2-phenylacetyl-CoA epoxidase, subunit A + 0.653475 1,2-phenylacetyl-CoA epoxidase, subunit B + 1.66486 1,2-phenylacetyl-CoA epoxidase, subunit C + 1.09434 Putative 1,2-phenylacetyl-CoA epoxidase, subunit D + 2.34826 1,2-phenylacetyl-CoA epoxidase, subunit E => H2O + NADP+ + Ring 1,2-epoxyphenylacetyl-CoA | cytosol | - | paaA [b1388] and paaB [b1389] and paaC [b1390] and paaD [b1391] and paaE [b1392] | -
Ring 1,2-epoxyphenylacetyl-CoA isomerase (oxepin-CoA forming) | Ring 1,2-epoxyphenylacetyl-CoA + 1.43894 1,2-epoxyphenylacetyl-CoA isomerase => 2-oxepin-2(3H)-ylideneacetyl-CoA | cytosol | - | paaG [b1394] | -
Oxepin-CoA hydrolase/ 3-oxo-5,6-dehydrosuberyl-CoA semialdehyde dehydrogenase (NADP+) | 2-oxepin-2(3H)-ylideneacetyl-CoA + 2 H2O + NADP+ + 1.87442 Bifunctional protein PaaZ [Includes: 2-oxepin-2(3H)-ylideneacetyl-CoA hydrolase => 3-oxo-5,6-dehydrosuberyl-CoA + 2 H+ + NADPH | cytosol | - | paaZ [b1387] | -
3-oxo-5,6-dehydrosuberyl-CoA thiolase | 3-oxo-5,6-dehydrosuberyl-CoA + CoA + 3.26476 1,2-epoxyphenylacetyl-CoA isomerase + 4.85916 3-oxoadipyl-CoA/3-oxo-5,6-dehydrosuberyl-CoA thiolase => 2,3-dehydroadipyl-CoA + Acetyl-CoA | cytosol | 2.3.1.223 | paaG [b1394] and paaJ [b1397] | -
2,3-dehydroadipyl-CoA hydratase | 2,3-dehydroadipyl-CoA + H2O + 0.72374 2,3-dehydroadipyl-CoA hydratase => (3S)-3-Hydroxyadipyl-CoA | cytosol | 4.2.1.17 | paaF [b1393] | -
3-hydroxyadipyl-CoA dehydrogenase (NAD+) | (3S)-3-Hydroxyadipyl-CoA + NAD+ + 1.17479 3-hydroxyadipyl-CoA dehydrogenase => H+ + NADH + 3-Oxoadipyl-CoA | cytosol | 1.1.1.157, 1.1.1.35 | paaH [b1395] | -
3-oxoadipyl-CoA thiolase | CoA + 3-Oxoadipyl-CoA + 1.46119 3-oxoadipyl-CoA/3-oxo-5,6-dehydrosuberyl-CoA thiolase => Acetyl-CoA + Succinyl-CoA | cytosol | 2.3.1.16, 2.3.1.174 | paaJ [b1397] | -
3-hydroxyadipyl-CoA dehydrogenase (NAD+) (rev) | H+ + NADH + 3-Oxoadipyl-CoA + 1.17479 3-hydroxyadipyl-CoA dehydrogenase => (3S)-3-Hydroxyadipyl-CoA + NAD+ | cytosol | 1.1.1.157, 1.1.1.35 | paaH [b1395] | -
2,3-dehydroadipyl-CoA hydratase (rev) | (3S)-3-Hydroxyadipyl-CoA + 0.72374 2,3-dehydroadipyl-CoA hydratase => 2,3-dehydroadipyl-CoA + H2O | cytosol | 4.2.1.17 | paaF [b1393] | -
Ring 1,2-epoxyphenylacetyl-CoA isomerase (oxepin-CoA forming) (rev) | 2-oxepin-2(3H)-ylideneacetyl-CoA + 1.43894 1,2-epoxyphenylacetyl-CoA isomerase => Ring 1,2-epoxyphenylacetyl-CoA | cytosol | - | paaG [b1394] | -
Gamma-glutamyl-gamma-aminobutyric acid hydrolase | Gamma-glutamyl-gamma aminobutyric acid + H2O + 0.454144 Gamma-glutamyl-gamma-aminobutyrate hydrolase PuuD => 4-Aminobutanoate + L-Glutamate | cytosol | 3.5.1.94 | puuD [b1298] | -
Gamma glutamyl putrescine synthase | ATP + L-Glutamate + Putrescine + 0.583402 Gamma-glutamylputrescine synthetase PuuA => ADP + Gamma-glutamyl-putrescine + H+ + Phosphate | cytosol | 6.3.1.11 | puuA [b1297] | -
Gamma glutamyl putrescine oxidase | Gamma-glutamyl-putrescine + H2O + O2 + 1.46044 Gamma-glutamylputrescine oxidoreductase => Gamma-glutamyl-gamma-butyraldehyde + Hydrogen peroxide + Ammonium | cytosol | - | puuB [b1301] | -
Gamma-glutamyl-gamma aminobutyric acid dehydrogenase | Gamma-glutamyl-gamma-butyraldehyde + H2O + NADP+ + 1.47243 NADP/NAD-dependent aldehyde dehydrogenase PuuC => Gamma-glutamyl-gamma aminobutyric acid + 2 H+ + NADPH | cytosol | 1.2.1.- | puuC [b1300] | -
Gamma-glutamyl-gamma aminobutyric acid dehydrogenase (rev) | Gamma-glutamyl-gamma aminobutyric acid + 2 H+ + NADPH + 1.47243 NADP/NAD-dependent aldehyde dehydrogenase PuuC => Gamma-glutamyl-gamma-butyraldehyde + H2O + NADP+ | cytosol | 1.2.1.- | puuC [b1300] | -
Fructoselysine Kinase | ATP + Fructoselysine + 0.429056 Fructoselysine 6-kinase => ADP + Fructoselysine Phosphate + H+ | cytosol | - | frlD [b3374] | -
L-fucose isomerase | D Arabinose + 7.68573 L-fucose isomerase => D-Ribulose | cytosol | 5.3.1.3 | fucI [b2802] | -
L-fucose isomerase (rev) | D-Ribulose + 7.68573 L-fucose isomerase => D Arabinose | cytosol | 5.3.1.3 | fucI [b2802] | -
Fructoselysine 3-epimerase | Psicoselysine + 0.821058 Fructoselysine 3-epimerase => Fructoselysine | cytosol | - | frlC [b4474] | -
Fructoselysine 3-epimerase (rev) | Fructoselysine + 0.821058 Fructoselysine 3-epimerase => Psicoselysine | cytosol | - | frlC [b4474] | -
1,3-propanediol dehydrogenase | 3-Hydroxypropanal + H+ + NADPH + 1.49527 Alcohol dehydrogenase YqhD => 1,3-Propanediol + NADP+ | cytosol | - | yqhD [b3011] | -
1,3-propanediol dehydrogenase (rev) | 1,3-Propanediol + NADP+ + 1.49527 Alcohol dehydrogenase YqhD => 3-Hydroxypropanal + H+ + NADPH | cytosol | - | yqhD [b3011] | -
3-Hydroxypropanal Dehydrogenase | 3-Hydroxypropanal + H2O + NAD+ + 1.55326 NADP/NAD-dependent aldehyde dehydrogenase PuuC => 3-Hydroxypropanoate + 2 H+ + NADH | cytosol | - | puuC [b1300] | -
Ribulose-5-Phosphate Phosphatase | H2O + D-Ribulose 5-phosphate + 3.5039 Hexitol phosphatase A => Phosphate + D-Ribulose | cytosol | - | hxpA [b2293] | -
Arabinose-5-phosphate isomerase (iso1) | D-Ribulose 5-phosphate + 0.180815 Arabinose 5-phosphate isomerase GutQ => D-Arabinose 5-phosphate | cytosol | 5.3.1.13 | gutQ [b2708] | -
Arabinose-5-phosphate isomerase (iso1) (rev) | D-Arabinose 5-phosphate + 0.180815 Arabinose 5-phosphate isomerase GutQ => D-Ribulose 5-phosphate | cytosol | 5.3.1.13 | gutQ [b2708] | -
Arabinose-5-phosphate isomerase (iso2) | D-Ribulose 5-phosphate + 0.0918794 Arabinose 5-phosphate isomerase KdsD => D-Arabinose 5-phosphate | cytosol | 5.3.1.13 | kdsD [b3197] | -
Arabinose-5-phosphate isomerase (iso2) (rev) | D-Arabinose 5-phosphate + 0.0918794 Arabinose 5-phosphate isomerase KdsD => D-Ribulose 5-phosphate | cytosol | 5.3.1.13 | kdsD [b3197] | -